Path2Models BMID000000140690: Fluorobenzoate degradation
Organism: Planctomyces limnophilus (strain ATCC 43296 / DSM 3776 / IFAM 1008 / 290)
2 reactions and 1 gene.
The model assigns no subsystems; reactions are grouped by the KEGG pathway of their KEGG reaction, so a group may be only a fragment of its pathway. Arrows are two-way because the pipeline did not curate directions.

- H2O + 4-Fluoromuconolactone <=> 2 H(+) + maleylacetate + fluoride in the intracellular. 4-fluoromuconolactone lactonohydrolase (EC 3.1.1.45), encoded by Plim_3842.
- H2O + 5-Fluoromuconolactone <=> 2 H(+) + maleylacetate + fluoride in the intracellular. 5-fluoromuconolactone lactonohydrolase (EC 3.1.1.45), encoded by Plim_3842.